tRNA charging in Pseudomonas putida KT2440
Subsystem of iJN1463_naringenin_mod (SBGlab/introduccion_a_FLYCOP), a genome-scale metabolic model of Pseudomonas putida KT2440. It holds 21 reactions and 22 genes.
The model file names no subsystems; reactions are grouped by the subsystem or pathway that their identifiers have in BiGG, VMH, KEGG or MetaCyc, so a group may be only a fragment of its pathway.

reaction | equation | compartment | EC | gene rule | PMID
ARGTRS: Arginyl-tRNA synthetase | ATP + L-Arginine + TRNA(Arg) -> AMP + L-Arginyl-tRNA(Arg) + Diphosphate | cytosol | 6.1.1.19 | PP_5089 | -
CYSTRS: Cysteinyl-tRNA synthetase | ATP + L-Cysteine + TRNA(Cys) -> AMP + L-Cysteinyl-tRNA(Cys) + Diphosphate | cytosol | 6.1.1.15, 6.1.1.16 | PP_2905 | -
GLNTRS: Glutaminyl-tRNA synthetase | ATP + L-Glutamine + TRNA(Gln) -> AMP + L-Glutaminyl-tRNA(Gln) + Diphosphate | cytosol | 6.1.1.18 | PP_2904 | -
GLYTRS: Glycyl-tRNA synthetase | ATP + Glycine + TRNA(Gly) -> AMP + Glycyl-tRNA(Gly) + Diphosphate | cytosol | 6.1.1.14 | PP_0060 and PP_0061 | -
HISTRS: Histidyl-tRNA synthetase | ATP + L-Histidine + TRNA(His) -> AMP + L-Histidyl-tRNA(His) + Diphosphate | cytosol | 6.1.1.21 | PP_0854 | -
ILETRS: Isoleucyl-tRNA synthetase | ATP + L-Isoleucine + TRNA(Ile) -> AMP + L-Isoleucyl-tRNA(Ile) + Diphosphate | cytosol | 6.1.1.5 | PP_0603 | -
LEUTRS: Leucyl-tRNA synthetase | ATP + L-Leucine + TRNA(Leu) -> AMP + L-Leucyl-tRNA(Leu) + Diphosphate | cytosol | 6.1.1.4 | PP_4794 | -
LYSTRS: Lysyl-tRNA synthetase | ATP + L-Lysine + TRNA(Lys) -> AMP + L-Lysine-tRNA (Lys) + Diphosphate | cytosol | 6.1.1.6 | PP_1496 | -
METTRS: Methionyl-tRNA synthetase | ATP + L-Methionine + TRNA(Met) -> AMP + L-Methionyl-tRNA (Met) + Diphosphate | cytosol | 6.1.1.10 | PP_1097 | -
FMETTRS: Methionyl-tRNA formyltransferase | 10-Formyltetrahydrofolate + L-Methionyl-tRNA (Met) -> N-Formylmethionyl-tRNA + H+ + 5,6,7,8-Tetrahydrofolate | cytosol | 2.1.2.9 | PP_0067 | -
PHETRS: Phenylalanyl-tRNA synthetase | ATP + L-Phenylalanine + TRNA(Phe) -> AMP + L-Phenylalanyl-tRNA(Phe) + Diphosphate | cytosol | 6.1.1.20 | PP_2469 and PP_2470 | -
PROTRS: Prolyl-tRNA synthetase | ATP + L-Proline + TRNA(Pro) -> AMP + Diphosphate + L-Prolyl-tRNA(Pro) | cytosol | 6.1.1.15 | PP_1205 | -
SERTRS: Seryl-tRNA synthetase | ATP + TRNA(Ser) + L-Serine -> AMP + Diphosphate + L-Seryl-tRNA(Ser) | cytosol | 6.1.1.11 | PP_4000 | -
SERTRS2: Seryl-tRNA synthetase (selenocystein) | ATP + TRNA(SeCys) + L-Serine -> AMP + Diphosphate + L-Seryl-tRNA(Sec) | cytosol | 6.1.1.11 | PP_4000 | -
SELCYSS: Selenocysteine synthase | Selenophosphate + L-Seryl-tRNA(Sec) -> H+ + Phosphate + L-Selenocysteinyl-tRNA(Sec) | cytosol | 2.9.1.1 | PP_0493 | -
THRTRS: Threonyl-tRNA synthetase | ATP + TRNA(Thr) + L-Threonine -> AMP + Diphosphate + L-Threonyl-tRNA(Thr) | cytosol | 6.1.1.3 | PP_2465 | -
TRPTRS: Tryptophanyl-tRNA synthetase | ATP + TRNA(Trp) + L-Tryptophan -> AMP + Diphosphate + L-Tryptophanyl-tRNA(Trp) | cytosol | 6.1.1.2 | PP_1311 | -
TYRTRS: Tyrosyl-tRNA synthetase | ATP + TRNA(Tyr) + L-Tyrosine -> AMP + Diphosphate + L-Tyrosyl-tRNA(Tyr) | cytosol | 6.1.1.1 | PP_0436 | -
VALTRS_copy1: Valyl-tRNA synthetase | ATP + TRNA(Val) + L-Valine -> AMP + Diphosphate + L-Valyl-tRNA(Val) | cytosol | 6.1.1.9 | PP_0977 | -
ALATRS: Alanyl-tRNA synthetase | L-Alanine + ATP + TRNA(Ala) -> L-Alanyl-tRNA(Ala) + AMP + Diphosphate | cytosol | 6.1.1.7 | PP_4474 | -
ASPTRS: Aspartyl-tRNA synthetase | ATP + L-Aspartate + TRNA(Asp) -> L-Aspartyl-tRNA(Asp) + AMP + Diphosphate | cytosol | 6.1.1.12, 6.1.1.23 | PP_1213 | -